A KEGG organism pathway
Organism: Bordetella hinzii (Prokaryotes > Bacteria > Betaproteobacteria > Bordetella)
The steps and any description are KEGG's general ones. This genome's genes are matched to them by orthology.

[Reaction sequence 1]
1. Pyruvate => (S)-2-Acetolactate. (S)-2-Acetolactate + CO2 <=> 2 Pyruvate (R00226, EC 2.2.1.6). Catalysed by acetolactate synthase I/II/III large subunit: ilvB (ACR54_00851), ilvI_1 (ACR54_01082), ilvX (ACR54_01554), ilvG_1 (ACR54_01557), ilvG_2 (ACR54_02296), ilvG_3 (ACR54_02522), ilvI_2 (ACR54_04581); acetolactate synthase I/III small subunit: ilvH (ACR54_01083).
2. (S)-2-Acetolactate <=> 3-Hydroxy-3-methyl-2-oxobutanoic acid (R05071, EC 1.1.1.86). Catalysed by ketol-acid reductoisomerase: ilvC (ACR54_01084).
3. 3-Hydroxy-3-methyl-2-oxobutanoic acid => (R)-2,3-Dihydroxy-3-methylbutanoate. (R)-2,3-Dihydroxy-3-methylbutanoate + NADP+ <=> 3-Hydroxy-3-methyl-2-oxobutanoic acid + NADPH + H+ (R04440, EC 1.1.1.86). Catalysed by ketol-acid reductoisomerase: ilvC.
Alternative to steps 2-3: (S)-2-Acetolactate => (R)-2,3-Dihydroxy-3-methylbutanoate. (R)-2,3-Dihydroxy-3-methylbutanoate + NADP+ <=> (S)-2-Acetolactate + NADPH + H+ (R04439, EC 1.1.1.86). Catalysed by ketol-acid reductoisomerase: ilvC.
4. (R)-2,3-Dihydroxy-3-methylbutanoate => 3-Methyl-2-oxobutanoic acid. (R)-2,3-Dihydroxy-3-methylbutanoate <=> 3-Methyl-2-oxobutanoic acid + H2O (R04441, EC 4.2.1.9). Catalysed by dihydroxy-acid dehydratase: ilvD_1 (ACR54_00380), ilvD_2 (ACR54_02415).
5. 3-Methyl-2-oxobutanoic acid <=> L-Valine. L-Valine + 2-Oxoglutarate <=> 3-Methyl-2-oxobutanoic acid + L-Glutamate (R01214, EC 2.6.1.42). Catalysed by branched-chain amino acid aminotransferase: ilvE_1 (ACR54_00505), ilvE_2 (ACR54_03335), ilvE_3 (ACR54_03651).
6. New starting compound: 2-Oxobutanoate => (S)-2-Aceto-2-hydroxybutanoate. Pyruvate + 2-Oxobutanoate <=> (S)-2-Aceto-2-hydroxybutanoate + CO2 (R08648, EC 2.2.1.6). Catalysed by acetolactate synthase I/II/III large subunit: ilvB, ilvI_1, ilvX, ilvG_1, ilvG_2, ilvG_3, ilvI_2; acetolactate synthase I/III small subunit: ilvH.
7. (S)-2-Aceto-2-hydroxybutanoate <=> (R)-3-Hydroxy-3-methyl-2-oxopentanoate (R05069, EC 1.1.1.86). Catalysed by ketol-acid reductoisomerase: ilvC.
8. (R)-3-Hydroxy-3-methyl-2-oxopentanoate => (R)-2,3-Dihydroxy-3-methylpentanoate. (R)-2,3-Dihydroxy-3-methylpentanoate + NADP+ <=> (R)-3-Hydroxy-3-methyl-2-oxopentanoate + NADPH + H+ (R05068, EC 1.1.1.86). Catalysed by ketol-acid reductoisomerase: ilvC.
9. (R)-2,3-Dihydroxy-3-methylpentanoate => (S)-3-Methyl-2-oxopentanoic acid. (R)-2,3-Dihydroxy-3-methylpentanoate <=> (S)-3-Methyl-2-oxopentanoic acid + H2O (R05070, EC 4.2.1.9). Catalysed by dihydroxy-acid dehydratase: ilvD_1, ilvD_2.
10. (S)-3-Methyl-2-oxopentanoic acid <=> L-Isoleucine. L-Isoleucine + 2-Oxoglutarate <=> (S)-3-Methyl-2-oxopentanoic acid + L-Glutamate (R02199, EC 2.6.1.42). Catalysed by branched-chain amino acid aminotransferase: ilvE_1, ilvE_2, ilvE_3.

[Reaction sequence 2]
1. Oxaloacetate + Acetyl-CoA => Citrate. Citrate + CoA <=> Acetyl-CoA + H2O + Oxaloacetate (R00351, EC 2.3.3.1, 2.3.3.5). Catalysed by citrate synthase: citZ (ACR54_01615), gltA_2 (ACR54_03233); 2-methylcitrate synthase: prpC (ACR54_03242).
2. Citrate => Isocitrate. Citrate <=> cis-Aconitate + H2O (R01325, EC 4.2.1.3). Catalysed by aconitate hydratase 2 / 2-methylisocitrate dehydratase: acnB (ACR54_03545); aconitate hydratase A / 2-methylisocitrate dehydratase: acnA_1 (ACR54_00989), acnA_3 (ACR54_01725), citB_1 (ACR54_02439), citB_2 (ACR54_03548). Then: Isocitrate <=> cis-Aconitate + H2O (R01900, EC 4.2.1.3). Catalysed by aconitate hydratase 2 / 2-methylisocitrate dehydratase: acnB; aconitate hydratase A / 2-methylisocitrate dehydratase: acnA_1, acnA_3, citB_1, citB_2. Alternatively: Citrate <=> Isocitrate (R01324, EC 4.2.1.3). Catalysed by aconitate hydratase 2 / 2-methylisocitrate dehydratase: acnB; aconitate hydratase A / 2-methylisocitrate dehydratase: acnA_1, acnA_3, citB_1, citB_2.
3. Isocitrate => 2-Oxoglutarate. Isocitrate + NADP+ <=> Oxalosuccinate + NADPH + H+ (R01899, EC 1.1.1.42). Catalysed by isocitrate dehydrogenase: icd_1 (ACR54_01024), icd_2 (ACR54_02330). Then: Oxalosuccinate <=> 2-Oxoglutarate + CO2 (R00268, EC 1.1.1.42). Catalysed by isocitrate dehydrogenase: icd_1, icd_2. Alternatively: Isocitrate + NADP+ <=> 2-Oxoglutarate + CO2 + NADPH + H+ (R00267, EC 1.1.1.42). Catalysed by isocitrate dehydrogenase: icd_1, icd_2.

[Reaction sequence 3]
1. L-Glutamate => N-Acetyl-L-glutamate. Acetyl-CoA + L-Glutamate <=> CoA + N-Acetyl-L-glutamate (R00259, EC 2.3.1.1). Catalysed by glutamate N-acetyltransferase / amino-acid N-acetyltransferase: argJ (ACR54_04156); amino-acid N-acetyltransferase: argA (ACR54_03006).
2. N-Acetyl-L-glutamate => N-Acetyl-L-glutamate 5-phosphate. ATP + N-Acetyl-L-glutamate <=> ADP + N-Acetyl-L-glutamate 5-phosphate (R02649, EC 2.7.2.8). Catalysed by acetylglutamate kinase: argB (ACR54_04269).
3. N-Acetyl-L-glutamate 5-phosphate => N-Acetyl-L-glutamate 5-semialdehyde. N-Acetyl-L-glutamate 5-semialdehyde + Orthophosphate + NADP+ <=> N-Acetyl-L-glutamate 5-phosphate + NADPH + H+ (R03443, EC 1.2.1.38). Catalysed by N-acetyl-gamma-glutamyl-phosphate reductase: argC_1 (ACR54_03599), argC_2 (ACR54_04075).
4. N-Acetyl-L-glutamate 5-semialdehyde => N-Acetylornithine. N-Acetylornithine + 2-Oxoglutarate <=> N-Acetyl-L-glutamate 5-semialdehyde + L-Glutamate (R02283, EC 2.6.1.11). Catalysed by acetylornithine/N-succinyldiaminopimelate aminotransferase: argD_1 (ACR54_00475), argD_2 (ACR54_02855), astC (ACR54_04566).
5. N-Acetylornithine => L-Ornithine. N-Acetylornithine + H2O <=> Acetate + L-Ornithine (R00669, EC 3.5.1.16). Catalysed by acetylornithine deacetylase: argE_2 (ACR54_01154), ACR54_02406, argE_3 (ACR54_03317). Alternatively: N-Acetylornithine + L-Glutamate <=> L-Ornithine + N-Acetyl-L-glutamate (R02282, EC 2.3.1.35). Catalysed by glutamate N-acetyltransferase / amino-acid N-acetyltransferase: argJ.

[Reaction sequence 4]
1. 3-Methyl-2-oxobutanoic acid + Acetyl-CoA => alpha-Isopropylmalate. alpha-Isopropylmalate + CoA <=> Acetyl-CoA + 3-Methyl-2-oxobutanoic acid + H2O (R01213, EC 2.3.3.13). Catalysed by 2-isopropylmalate synthase: leuA_1 (ACR54_03865), leuA_2 (ACR54_04537).
2. alpha-Isopropylmalate => (2R,3S)-3-Isopropylmalate. alpha-Isopropylmalate <=> 2-Isopropylmaleate + H2O (R03968, EC 4.2.1.33). Catalysed by 3-isopropylmalate/(R)-2-methylmalate dehydratase large subunit: leuC_1 (ACR54_00184), leuC_2 (ACR54_01805), leuC_3 (ACR54_02459); 3-isopropylmalate/(R)-2-methylmalate dehydratase small subunit: leuD_1 (ACR54_00185), leuD1 (ACR54_01806), leuD_2 (ACR54_02460). Then: (2R,3S)-3-Isopropylmalate <=> 2-Isopropylmaleate + H2O (R04001, EC 4.2.1.33). Catalysed by 3-isopropylmalate/(R)-2-methylmalate dehydratase large subunit: leuC_1, leuC_2, leuC_3; 3-isopropylmalate/(R)-2-methylmalate dehydratase small subunit: leuD_1, leuD1, leuD_2.
3. (2R,3S)-3-Isopropylmalate => 4-Methyl-2-oxopentanoate. (2R,3S)-3-Isopropylmalate + NAD+ <=> (2S)-2-Isopropyl-3-oxosuccinate + NADH + H+ (R04426, EC 1.1.1.85). Catalysed by 3-isopropylmalate dehydrogenase: leuB (ACR54_01807). Then: 4-Methyl-2-oxopentanoate + CO2 <=> (2S)-2-Isopropyl-3-oxosuccinate (R01652). Non-enzymatic.

[Reaction sequence 5]
1. L-Aspartate => 4-Phospho-L-aspartate. ATP + L-Aspartate <=> ADP + 4-Phospho-L-aspartate (R00480, EC 2.7.2.4). Catalysed by aspartate kinase: lysC (ACR54_01226).
2. 4-Phospho-L-aspartate => L-Aspartate 4-semialdehyde. L-Aspartate 4-semialdehyde + Orthophosphate + NADP+ <=> 4-Phospho-L-aspartate + NADPH + H+ (R02291, EC 1.2.1.11). Catalysed by aspartate-semialdehyde dehydrogenase: asd (ACR54_01808).
3. L-Aspartate 4-semialdehyde => L-2,4-Diaminobutanoate. L-Glutamate + L-Aspartate 4-semialdehyde <=> 2-Oxoglutarate + L-2,4-Diaminobutanoate (R06977, EC 2.6.1.76). Catalysed by diaminobutyrate-2-oxoglutarate transaminase: ectB (ACR54_03470).
4. L-2,4-Diaminobutanoate => N(gamma)-Acetyldiaminobutyrate. L-2,4-Diaminobutanoate + Acetyl-CoA <=> N(gamma)-Acetyldiaminobutyrate + CoA (R06978, EC 2.3.1.178). Catalysed by L-2,4-diaminobutyric acid acetyltransferase: ectA (ACR54_03471).
5. N(gamma)-Acetyldiaminobutyrate => Ectoine. N(gamma)-Acetyldiaminobutyrate <=> H2O + Ectoine (R06979, EC 4.2.1.108). Catalysed by L-ectoine synthase: ectC (ACR54_03469).

[Reaction sequence 6 (genes listed for only part of it)]
1. Pyruvate => (R)-2-Methylmalate. Reaction R07399. No gene is listed for this step.
2. (R)-2-Methylmalate => 2-Methylmaleate. (R)-2-Methylmalate <=> 2-Methylmaleate + H2O (R03896, EC 4.2.1.35). Catalysed by 3-isopropylmalate/(R)-2-methylmalate dehydratase large subunit: leuC_1, leuC_2, leuC_3; 3-isopropylmalate/(R)-2-methylmalate dehydratase small subunit: leuD_1, leuD1, leuD_2.
3. 2-Methylmaleate => D-erythro-3-Methylmalate. 2-Methylmaleate + H2O <=> D-erythro-3-Methylmalate (R03898, EC 4.2.1.35). Catalysed by 3-isopropylmalate/(R)-2-methylmalate dehydratase large subunit: leuC_1, leuC_2, leuC_3; 3-isopropylmalate/(R)-2-methylmalate dehydratase small subunit: leuD_1, leuD1, leuD_2.
4. D-erythro-3-Methylmalate => 2-Oxobutanoate. 2-Oxobutanoate + CO2 + NADH + H+ <=> D-erythro-3-Methylmalate + NAD+ (R00994, EC 1.1.1.85). Catalysed by 3-isopropylmalate dehydrogenase: leuB.

[Further reactions]
Links 2-Oxoglutarate + L-Phenylalanine and L-Glutamate + Phenylpyruvate. L-Phenylalanine + 2-Oxoglutarate <=> Phenylpyruvate + L-Glutamate (R00694, EC 2.6.1.1). Catalysed by aspartate aminotransferase: ACR54_00410.
Links 2-Oxoglutarate + L-Tyrosine and L-Glutamate + 3-(4-Hydroxyphenyl)pyruvate. L-Tyrosine + 2-Oxoglutarate <=> 3-(4-Hydroxyphenyl)pyruvate + L-Glutamate (R00734, EC 2.6.1.1). Catalysed by aspartate aminotransferase: ACR54_00410.
2-Oxoglutarate => Succinyl-CoA. 2-Oxoglutarate + CoA + NAD+ <=> Succinyl-CoA + CO2 + NADH + H+ (R08549, EC 1.2.1.105). Catalysed by 2-oxoglutarate dehydrogenase E1 component: sucA (ACR54_03218); dihydrolipoyl dehydrogenase: pdhD (ACR54_02184), lpdA (ACR54_02709), lpd_1 (ACR54_03216), lpd_2 (ACR54_03708); 2-oxoglutarate dehydrogenase E2 component (dihydrolipoamide succinyltransferase): sucB (ACR54_03217).
2-Oxoadipate => Glutaryl-CoA. 2-Oxoadipate + CoA + NAD+ <=> Glutaryl-CoA + CO2 + NADH + H+ (R01933, EC 1.2.1.-). Catalysed by dihydrolipoyl dehydrogenase: pdhD, lpdA, lpd_1, lpd_2; 2-oxoglutarate dehydrogenase E2 component (dihydrolipoamide succinyltransferase): sucB.
2-Oxoadipate <=> L-2-Aminoadipate. L-2-Aminoadipate + 2-Oxoglutarate <=> 2-Oxoadipate + L-Glutamate (R01939, EC 2.6.1.39). Catalysed by 2-aminoadipate transaminase: lysN_1 (ACR54_00127), lysN_2 (ACR54_00240).
Pyruvate => Acetyl-CoA. Pyruvate + CoA + NAD+ <=> Acetyl-CoA + CO2 + NADH + H+ (R00209, EC 1.2.1.104). Catalysed by pyruvate dehydrogenase E1 component: aceE_1 (ACR54_02711), aceE_2 (ACR54_03220); dihydrolipoyl dehydrogenase: pdhD, lpdA, lpd_1, lpd_2; pyruvate dehydrogenase E2 component (dihydrolipoyllysine-residue acetyltransferase): aceF (ACR54_02710), pdhC_2 (ACR54_03710).
3-Methyl-2-oxobutanoic acid => 2-Methylpropanoyl-CoA. 3-Methyl-2-oxobutanoic acid + CoA + NAD+ <=> 2-Methylpropanoyl-CoA + CO2 + NADH + H+ (R01210, EC 1.2.1.25). Catalysed by dihydrolipoyl dehydrogenase: pdhD, lpdA, lpd_1, lpd_2.
2-Oxobutanoate <=> (S)-2-Aminobutanoate. (S)-2-Aminobutanoate + 2-Oxoglutarate <=> 2-Oxobutanoate + L-Glutamate (R10991, EC 2.6.1.42). Catalysed by branched-chain amino acid aminotransferase: ilvE_1, ilvE_2, ilvE_3.
(S)-3-Methyl-2-oxopentanoic acid => (S)-2-Methylbutanoyl-CoA. (S)-3-Methyl-2-oxopentanoic acid + CoA + NAD+ <=> (S)-2-Methylbutanoyl-CoA + CO2 + NADH + H+ (R03171, EC 1.2.1.25). Catalysed by dihydrolipoyl dehydrogenase: pdhD, lpdA, lpd_1, lpd_2.
Oxaloacetate <=> L-Aspartate. L-Aspartate + 2-Oxoglutarate <=> Oxaloacetate + L-Glutamate (R00355, EC 2.6.1.1). Catalysed by aspartate aminotransferase: ACR54_00410.
alpha-Isopropylmalate => (2R,3S)-3-Isopropylmalate. (2R,3S)-3-Isopropylmalate <=> alpha-Isopropylmalate (R10170, EC 4.2.1.33). Catalysed by 3-isopropylmalate/(R)-2-methylmalate dehydratase large subunit: leuC_1, leuC_2, leuC_3; 3-isopropylmalate/(R)-2-methylmalate dehydratase small subunit: leuD_1, leuD1, leuD_2.
(2R,3S)-3-Isopropylmalate => 4-Methyl-2-oxopentanoate. (2R,3S)-3-Isopropylmalate + NAD+ <=> 4-Methyl-2-oxopentanoate + CO2 + NADH + H+ (R10052, EC 1.1.1.85). Catalysed by 3-isopropylmalate dehydrogenase: leuB.
4-Methyl-2-oxopentanoate <=> L-Leucine. L-Leucine + 2-Oxoglutarate <=> 4-Methyl-2-oxopentanoate + L-Glutamate (R01090, EC 2.6.1.42). Catalysed by branched-chain amino acid aminotransferase: ilvE_1, ilvE_2, ilvE_3.
4-Methyl-2-oxopentanoate => 3-Methylbutanoyl-CoA. 4-Methyl-2-oxopentanoate + CoA + NAD+ <=> 3-Methylbutanoyl-CoA + CO2 + NADH + H+ (R01651, EC 1.2.1.25). Catalysed by dihydrolipoyl dehydrogenase: pdhD, lpdA, lpd_1, lpd_2.
L-Alanine <=> Pyruvate. L-Alanine + Glyoxylate <=> Pyruvate + Glycine (R00369, EC 2.6.1.44, 2.6.1.-). Catalysed by alanine-glyoxylate transaminase / serine-glyoxylate transaminase / serine-pyruvate transaminase: ACR54_00894; 2-aminoadipate transaminase: lysN_1, lysN_2.
2-(2'-Methylthio)ethylmalic acid <=> 3-(2'-Methylthio)ethylmalic acid (R08620, EC 4.2.1.170). Catalysed by 3-isopropylmalate/(R)-2-methylmalate dehydratase large subunit: leuC_1, leuC_2, leuC_3.
Links 2-Oxo-5-methylthiopentanoic acid and Homomethionine. 2-Oxo-5-methylthiopentanoic acid + L-Amino acid <=> Homomethionine + 2-Oxo acid (R08622, EC 2.6.1.-). Catalysed by branched-chain amino acid aminotransferase: ilvE_1, ilvE_2, ilvE_3.
2-(3'-Methylthio)propylmalic acid <=> 3-(3'-Methylthio)propylmalic acid (R08624, EC 4.2.1.170). Catalysed by 3-isopropylmalate/(R)-2-methylmalate dehydratase large subunit: leuC_1, leuC_2, leuC_3.
Links 2-Oxo-6-methylthiohexanoic acid and Dihomomethionine. 2-Oxo-6-methylthiohexanoic acid + L-Amino acid <=> Dihomomethionine + 2-Oxo acid (R08626, EC 2.6.1.-). Catalysed by branched-chain amino acid aminotransferase: ilvE_1, ilvE_2, ilvE_3.
2-(4'-Methylthio)butylmalic acid <=> 3-(4'-Methylthio)butylmalic acid (R08628, EC 4.2.1.170). Catalysed by 3-isopropylmalate/(R)-2-methylmalate dehydratase large subunit: leuC_1, leuC_2, leuC_3.
2-(5'-Methylthio)pentylmalic acid <=> 3-(5'-Methylthio)pentylmalic acid (R08634, EC 4.2.1.170). Catalysed by 3-isopropylmalate/(R)-2-methylmalate dehydratase large subunit: leuC_1, leuC_2, leuC_3.
2-(6'-Methylthio)hexylmalic acid <=> 3-(6'-Methylthio)hexylmalic acid (R08641, EC 4.2.1.170). Catalysed by 3-isopropylmalate/(R)-2-methylmalate dehydratase large subunit: leuC_1, leuC_2, leuC_3.
2-(7'-Methylthio)heptylmalic acid <=> 3-(7'-Methylthio)heptylmalic acid (R08645, EC 4.2.1.170). Catalysed by 3-isopropylmalate/(R)-2-methylmalate dehydratase large subunit: leuC_1, leuC_2, leuC_3.

The pathway described above: 2-Oxocarboxylic acid metabolism - Bordetella hinzii
KEGG pathway bhz01210
Class: Pathway map

[Modules complete in this genome]
Valine/isoleucine biosynthesis, pyruvate => valine / 2-oxobutanoate => isoleucine (M00019)
Ornithine biosynthesis, glutamate => ornithine (M00028)
Ectoine biosynthesis, aspartate => ectoine (M00033)
Citrate cycle, first carbon oxidation, oxaloacetate => 2-oxoglutarate (M00010)
Citrate cycle, second carbon oxidation, 2-oxoglutarate => oxaloacetate (M00011)
Leucine biosynthesis, 2-oxoisovalerate => 2-oxoisocaproate (M00432)
Pyruvate oxidation, pyruvate => acetyl-CoA (M00307)
